One subsystem of 1496.5986.PATRIC.KEGGprot.bhi (csbl/cdifficile_diet_interactions), a genome-scale metabolic model of an organism or community that the file does not name: 5 reactions and 7 genes.
The model file names no subsystems; reactions are grouped by the subsystem or pathway that their identifiers have in BiGG, VMH, KEGG or MetaCyc, so a group may be only a fragment of its pathway.
The model names genes by KEGG entries, such as pdc:CDIF630_03250. These are probably homologs, not this organism's own genes.

1. 3,4-Dihydroxyphenylglycolaldehyde Reductase, EC 1.1.1.1
   3,4-Dihydroxymandelaldehyde + NADH + H+ ⇌ 3,4-Dihydroxyphenylethyleneglycol + NAD  (cytosol)
   Genes: pdc:CDIF630_03250 or pfu:PF0075 or pdc:CDIF630_03291 or toc:Toce_0214 or cdf:CD630_03340

2. 3-Fumarylpyruvate Fumarylhydrolase, EC 3.7.1.-, 3.7.1.20, 3.7.1.5
   3-Fumarylpyruvate + H2O → Pyruvate + H+ + Fumarate  (cytosol)
   Genes: aqt:FN924_17550 or gej:A0V43_04730

3. Homogentisate 1,2-dioxygenase, EC 1.13.11.5
   O2 + Homogentisate → 4-Maleylacetoacetate + H+  (cytosol)

4. 4-Maleylacetoacetate cis-trans-isomerase, EC 5.2.1.2
   4-Maleylacetoacetate ⇌ Fumarylacetoacetate  (cytosol)

5. 4-Fumarylacetoacetate Fumarylhydrolase, EC 3.7.1.2
   Fumarylacetoacetate + H2O → H+ + Fumarate + Acetoacetate  (cytosol)

Genes: pdc:CDIF630_03250, pfu:PF0075, pdc:CDIF630_03291, toc:Toce_0214, cdf:CD630_03340, aqt:FN924_17550, gej:A0V43_04730

Subsystem: Tyrosine metabolism